# Metabolic pathways - Candidatus Accumulibacter cognatus (part 3 of 4)
KEGG pathway acog01100
Organism: Candidatus Accumulibacter cognatus (Prokaryotes > Bacteria > Betaproteobacteria > Accumulibacter)
The steps and any description are KEGG's general ones. This genome's genes are matched to them by orthology.
Only part of this genome's gene assignments is listed here.

## Ornithine-ammonia cycle (module M00978, partly present)
Step 3: Carbamoyl phosphate <=> L-Citrulline. Carbamoyl phosphate + L-Ornithine <=> Orthophosphate + L-Citrulline (R01398, EC 2.1.3.3). Catalysed by ornithine carbamoyltransferase: argF (HWD57_12660).
Step 4: L-Citrulline <=> N-(L-Arginino)succinate. Reaction R01954.
Step 5: N-(L-Arginino)succinate <=> L-Arginine. N-(L-Arginino)succinate <=> Fumarate + L-Arginine (R01086, EC 4.3.2.1). Catalysed by argininosuccinate lyase: argH (HWD57_01260).
Step 6: L-Arginine <=> CO2 + Ammonia. Reaction R13308.

## C1-unit interconversion, prokaryotes (module M00140, partly present)
Step 1: Tetrahydrofolate <=> 5,10-Methylenetetrahydrofolate. 5,10-Methylenetetrahydrofolate + Glycine + H2O <=> Tetrahydrofolate + L-Serine (R00945, EC 2.1.2.1). Catalysed by glycine hydroxymethyltransferase: HWD57_07285.
Step 2: 5,10-Methylenetetrahydrofolate <=> 5,10-Methenyltetrahydrofolate. 5,10-Methylenetetrahydrofolate + NADP+ <=> 5,10-Methenyltetrahydrofolate + NADPH (R01220, EC 1.5.1.5). Catalysed by methylenetetrahydrofolate dehydrogenase (NADP+) / methenyltetrahydrofolate cyclohydrolase: folD (HWD57_05620).
Step 3: 5,10-Methenyltetrahydrofolate <=> 10-Formyltetrahydrofolate. 5,10-Methenyltetrahydrofolate + H2O <=> 10-Formyltetrahydrofolate + H+ (R01655, EC 3.5.4.9). Catalysed by methylenetetrahydrofolate dehydrogenase (NADP+) / methenyltetrahydrofolate cyclohydrolase: folD.
Step 4: 10-Formyltetrahydrofolate <=> Tetrahydrofolate. Reaction R00943.

## Threonine biosynthesis, aspartate => homoserine => threonine (module M00018, partly present)
Step 1: L-Aspartate <=> 4-Phospho-L-aspartate. Reaction R00480.
Step 2: 4-Phospho-L-aspartate <=> L-Aspartate 4-semialdehyde. Reaction R02291 (asd), as in step 2 of module M00016.
Step 3: L-Aspartate 4-semialdehyde <=> L-Homoserine. Reaction R01773 or R01775.
Step 4: L-Homoserine <=> O-Phospho-L-homoserine. ATP + L-Homoserine <=> ADP + O-Phospho-L-homoserine (R01771, EC 2.7.1.39). Catalysed by phosphoserine / homoserine phosphotransferase: thrH (HWD57_12070); homoserine kinase type II: HWD57_04130.
Step 5: O-Phospho-L-homoserine <=> L-Threonine. O-Phospho-L-homoserine + H2O <=> L-Threonine + Orthophosphate (R01466, EC 4.2.3.1). Catalysed by threonine synthase: HWD57_13090.

## Isoleucine biosynthesis, pyruvate => 2-oxobutanoate (module M00535, partly present)
Step 1: Pyruvate <=> (R)-2-Methylmalate. Reaction R07399.
Step 2: (R)-2-Methylmalate <=> 2-Methylmaleate. (R)-2-Methylmalate <=> 2-Methylmaleate + H2O (R03896, EC 4.2.1.35). Catalysed by 3-isopropylmalate/(R)-2-methylmalate dehydratase large subunit: leuC; 3-isopropylmalate/(R)-2-methylmalate dehydratase small subunit: leuD.
Step 3: 2-Methylmaleate <=> D-erythro-3-Methylmalate. 2-Methylmaleate + H2O <=> D-erythro-3-Methylmalate (R03898, EC 4.2.1.35). Catalysed by 3-isopropylmalate/(R)-2-methylmalate dehydratase large subunit: leuC; 3-isopropylmalate/(R)-2-methylmalate dehydratase small subunit: leuD.
Step 4: D-erythro-3-Methylmalate <=> 2-Oxobutanoate. 2-Oxobutanoate + CO2 + NADH + H+ <=> D-erythro-3-Methylmalate + NAD+ (R00994, EC 1.1.1.85). Catalysed by 3-isopropylmalate dehydrogenase: HWD57_03870.

## Glycine cleavage system (module M00621, partly present)
Step 1: Glycine + Lipoylprotein <=> [Protein]-S8-aminomethyldihydrolipoyllysine + CO2 (R03425, EC 1.4.4.2). Catalysed by glycine cleavage system P protein (glycine dehydrogenase): gcvP (HWD57_12940).
Step 2: [Protein]-S8-aminomethyldihydrolipoyllysine + Tetrahydrofolate <=> Dihydrolipoylprotein + 5,10-Methylenetetrahydrofolate + Ammonia (R04125, EC 2.1.2.10). Catalysed by glycine cleavage system T protein (aminomethyltransferase): gcvT (HWD57_12950).
Step 3: Dihydrolipoylprotein <=> Lipoylprotein. Reaction R03815.
Step 4: From the substrate of step 2: Glycine + Tetrahydrofolate <=> Ammonia + 5,10-Methylenetetrahydrofolate. Glycine + Tetrahydrofolate + NAD+ <=> 5,10-Methylenetetrahydrofolate + Ammonia + CO2 + NADH + H+ (R01221, EC 1.4.1.27). Catalysed by glycine cleavage system P protein (glycine dehydrogenase): gcvP; glycine cleavage system T protein (aminomethyltransferase): gcvT; glycine cleavage system H protein: gcvH (HWD57_12945).

## Guanine ribonucleotide degradation, GMP => Urate (module M00959, partly present)
Step 1: GMP <=> Guanosine. GMP + H2O <=> Guanosine + Orthophosphate (R01227, EC 3.1.3.5). Catalysed by 5'/3'-nucleotidase: surE.
Step 2: Guanosine <=> Guanine. Guanosine + Orthophosphate <=> Guanine + alpha-D-Ribose 1-phosphate (R02147, EC 2.4.2.1). Catalysed by purine-nucleoside/S-methyl-5'-thioadenosine phosphorylase / adenosine deaminase: pgeF.
Step 3: Guanine <=> Xanthine. Reaction R01676.
Step 4: Xanthine <=> Urate. Reaction R02103 or R02107.

## UDP-GalNAcA biosynthesis, UDP-GlcNAc => UDP-GalNAcA (module M01036, partly present)
Step 1: UDP-N-acetyl-alpha-D-glucosamine <=> UDP-N-acetyl-2-amino-2-deoxy-D-glucuronate. Reaction R00421.
Step 2: UDP-N-acetyl-2-amino-2-deoxy-D-glucuronate <=> UDP-N-acetyl-D-galactosaminuronic acid (R08706, EC 5.1.3.45). Catalysed by UDP-N-acetylglucosamine/UDP-N-acetyl-alpha-D-glucosaminouronate 4-epimerase: tviC (HWD57_16180).
Step 3: From the substrate of step 1: UDP-N-acetyl-alpha-D-glucosamine <=> UDP-N-acetyl-D-galactosamine (R00418, EC 5.1.3.7). Catalysed by UDP-N-acetylglucosamine/UDP-N-acetyl-alpha-D-glucosaminouronate 4-epimerase: tviC.
Step 4: UDP-N-acetyl-D-galactosamine <=> UDP-N-acetyl-D-galactosaminuronic acid. Reaction R06894.

## Further reactions
(3R)-3-Hydroxybutanoyl-[acyl-carrier protein] <=> But-2-enoyl-[acyl-carrier protein]. (3R)-3-Hydroxybutanoyl-[acyl-carrier protein] <=> But-2-enoyl-[acyl-carrier protein] + H2O (R04428, EC 4.2.1.59). Catalysed by 3-hydroxyacyl-[acyl-carrier-protein] dehydratase: fabZ (HWD57_21010).
(3R)-3-Hydroxyhexanoyl-[acyl-carrier protein] <=> trans-Hex-2-enoyl-[acp]. (3R)-3-Hydroxyhexanoyl-[acyl-carrier protein] <=> trans-Hex-2-enoyl-[acp] + H2O (R04954, EC 4.2.1.59). Catalysed by 3-hydroxyacyl-[acyl-carrier-protein] dehydratase: fabZ.
(3R)-3-Hydroxyoctanoyl-[acyl-carrier protein] <=> trans-Oct-2-enoyl-[acp]. (3R)-3-Hydroxyoctanoyl-[acyl-carrier protein] <=> trans-Oct-2-enoyl-[acp] + H2O (R04537, EC 4.2.1.59). Catalysed by 3-hydroxyacyl-[acyl-carrier-protein] dehydratase: fabZ.
(3R)-3-Hydroxydecanoyl-[acyl-carrier protein] <=> trans-Dec-2-enoyl-[acp]. (3R)-3-Hydroxydecanoyl-[acyl-carrier protein] <=> trans-Dec-2-enoyl-[acp] + H2O (R04535, EC 4.2.1.59). Catalysed by 3-hydroxyacyl-[acyl-carrier-protein] dehydratase: fabZ.
(3R)-3-Hydroxydodecanoyl-[acyl-carrier protein] <=> trans-Dodec-2-enoyl-[acp]. (3R)-3-Hydroxydodecanoyl-[acyl-carrier protein] <=> trans-Dodec-2-enoyl-[acp] + H2O (R04965, EC 4.2.1.59). Catalysed by 3-hydroxyacyl-[acyl-carrier-protein] dehydratase: fabZ.
(3R)-3-Hydroxytetradecanoyl-[acyl-carrier protein] <=> trans-Tetradec-2-enoyl-[acp]. (3R)-3-Hydroxytetradecanoyl-[acyl-carrier protein] <=> trans-Tetradec-2-enoyl-[acp] + H2O (R04568, EC 4.2.1.59). Catalysed by 3-hydroxyacyl-[acyl-carrier-protein] dehydratase: fabZ.
(3R)-3-Hydroxypalmitoyl-[acyl-carrier protein] <=> trans-Hexadec-2-enoyl-[acp]. (3R)-3-Hydroxypalmitoyl-[acyl-carrier protein] <=> trans-Hexadec-2-enoyl-[acp] + H2O (R04544, EC 4.2.1.59). Catalysed by 3-hydroxyacyl-[acyl-carrier-protein] dehydratase: fabZ.
trans-Hexadec-2-enoyl-CoA <=> (S)-3-Hydroxyhexadecanoyl-CoA. (S)-3-Hydroxyhexadecanoyl-CoA <=> trans-Hexadec-2-enoyl-CoA + H2O (R04738, EC 4.2.1.17). Catalysed by enoyl-CoA hydratase: HWD57_17185.
trans-Tetradec-2-enoyl-CoA <=> (S)-3-Hydroxytetradecanoyl-CoA. (S)-3-Hydroxytetradecanoyl-CoA <=> trans-Tetradec-2-enoyl-CoA + H2O (R04740, EC 4.2.1.17). Catalysed by enoyl-CoA hydratase: HWD57_17185.
2-trans-Dodecenoyl-CoA <=> (S)-3-Hydroxydodecanoyl-CoA. (S)-3-Hydroxydodecanoyl-CoA <=> 2-trans-Dodecenoyl-CoA + H2O (R04170, EC 4.2.1.17). Catalysed by enoyl-CoA hydratase: HWD57_17185.
trans-Dec-2-enoyl-CoA <=> (S)-Hydroxydecanoyl-CoA. (S)-Hydroxydecanoyl-CoA <=> trans-Dec-2-enoyl-CoA + H2O (R04744, EC 4.2.1.17). Catalysed by enoyl-CoA hydratase: HWD57_17185.
trans-Oct-2-enoyl-CoA <=> (S)-3-Hydroxyoctanoyl-CoA. (S)-3-Hydroxyoctanoyl-CoA <=> trans-Oct-2-enoyl-CoA + H2O (R04746, EC 4.2.1.17). Catalysed by enoyl-CoA hydratase: HWD57_17185.
Hexanoyl-CoA <=> trans-Hex-2-enoyl-CoA. Hexanoyl-CoA + FAD <=> trans-Hex-2-enoyl-CoA + FADH2 (R04751, EC 1.3.8.1). Catalysed by butyryl-CoA dehydrogenase: HWD57_10775.
trans-Hex-2-enoyl-CoA <=> (S)-Hydroxyhexanoyl-CoA. (S)-Hydroxyhexanoyl-CoA <=> trans-Hex-2-enoyl-CoA + H2O (R04749, EC 4.2.1.17). Catalysed by enoyl-CoA hydratase: HWD57_17185.
Butanoyl-CoA <=> Crotonoyl-CoA. Butanoyl-CoA + FAD <=> FADH2 + Crotonoyl-CoA (R01175, EC 1.3.8.1). Catalysed by butyryl-CoA dehydrogenase: HWD57_10775.
Crotonoyl-CoA <=> (S)-3-Hydroxybutanoyl-CoA. (S)-3-Hydroxybutanoyl-CoA <=> Crotonoyl-CoA + H2O (R03026, EC 4.2.1.150, 4.2.1.17). Catalysed by enoyl-CoA hydratase: HWD57_17185; short-chain-enoyl-CoA hydratase: HWD57_05875.
Acetyl-CoA <=> Malonyl-CoA. ATP + Acetyl-CoA + HCO3- <=> ADP + Orthophosphate + Malonyl-CoA (R00742, EC 6.4.1.2). Catalysed by acetyl-CoA carboxylase, biotin carboxylase subunit: accC (HWD57_02865); acetyl-CoA carboxylase carboxyl transferase subunit beta: HWD57_01095.
3-Oxopropanoate <=> 3-Hydroxypropanoate. 3-Hydroxypropanoate + NADP+ <=> 3-Oxopropanoate + NADPH + H+ (R09289, EC 1.1.1.-). Catalysed by 3-hydroxypropanoate dehydrogenase: HWD57_21165.
3-Hydroxypropionyl-CoA <=> Propenoyl-CoA. 3-Hydroxypropionyl-CoA <=> Propenoyl-CoA + H2O (R03045, EC 4.2.1.17). Catalysed by enoyl-CoA hydratase: HWD57_17185.
Propanoyl-CoA <=> (S)-Methylmalonyl-CoA. ATP + Propanoyl-CoA + HCO3- <=> ADP + Orthophosphate + (S)-Methylmalonyl-CoA (R01859, EC 6.4.1.3). Catalysed by propionyl-CoA carboxylase alpha subunit: accC (HWD57_05060).
(R)-Methylmalonyl-CoA <=> Succinyl-CoA (R00833, EC 5.4.99.2). Catalysed by methylmalonyl-CoA mutase: scpA (HWD57_05075).
Succinyl-CoA <=> Succinate. Succinyl-CoA + (S)-Malate <=> Succinate + L-Malyl-CoA (R00406, EC 2.8.3.22). Catalysed by succinyl-CoA:(S)-malate CoA-transferase subunit A: HWD57_21445.
L-erythro-3-Methylmalyl-CoA <=> 2-Methylfumaryl-CoA. L-erythro-3-Methylmalyl-CoA <=> 2-Methylfumaryl-CoA + H2O (R05076, EC 4.2.1.148). Catalysed by 2-methylfumaryl-CoA hydratase: HWD57_21465.
Malonyl-CoA + Acyl-carrier protein <=> Malonyl-[acyl-carrier protein]. Malonyl-CoA + Acyl-carrier protein <=> CoA + Malonyl-[acyl-carrier protein] (R01626, EC 2.3.1.39). Catalysed by [acyl-carrier-protein] S-malonyltransferase: fabD (HWD57_07575).
4-Hydroxybutyryl-CoA <=> Crotonoyl-CoA. 4-Hydroxybutyryl-CoA <=> Crotonoyl-CoA + H2O (R10782, EC 4.2.1.120). Catalysed by 4-hydroxybutyryl-CoA dehydratase / vinylacetyl-CoA-Delta-isomerase: HWD57_21200.
Acetyl-CoA <=> Pyruvate. 2 Reduced ferredoxin + Acetyl-CoA + CO2 + 2 H+ <=> 2 Oxidized ferredoxin + Pyruvate + CoA (R01196, EC 1.2.7.1). Catalysed by pyruvate ferredoxin oxidoreductase alpha subunit: porA (HWD57_21475).
Phosphoenolpyruvate <=> Oxaloacetate. Orthophosphate + Oxaloacetate <=> H2O + Phosphoenolpyruvate + CO2 (R00345, EC 4.1.1.31). Catalysed by phosphoenolpyruvate carboxylase: ppc (HWD57_21595).
Succinate <=> Succinyl-CoA. ATP + Succinate + CoA <=> ADP + Orthophosphate + Succinyl-CoA (R00405, EC 6.2.1.5). Catalysed by succinyl-CoA synthetase alpha subunit: sucD (HWD57_09980); succinyl-CoA synthetase beta subunit: sucC (HWD57_09975).
2-Oxoglutarate + Acetyl-CoA <=> (R)-2-Hydroxybutane-1,2,4-tricarboxylate. Acetyl-CoA + H2O + 2-Oxoglutarate <=> (R)-2-Hydroxybutane-1,2,4-tricarboxylate + CoA (R00271, EC 2.3.3.14). Catalysed by homocitrate synthase NifV: nifV (HWD57_08370).
Crotonoyl-CoA <=> (2S)-Ethylmalonyl-CoA. (2S)-Ethylmalonyl-CoA + NADP+ <=> Crotonoyl-CoA + CO2 + NADPH + H+ (R09291, EC 1.3.1.85). Catalysed by crotonyl-CoA carboxylase/reductase: ccrA (HWD57_21410).
(2R)-Ethylmalonyl-CoA <=> (2S)-Methylsuccinyl-CoA (R09292, EC 5.4.99.63). Catalysed by ethylmalonyl-CoA mutase: HWD57_21420.
2-Oxoglutarate <=> L-Glutamate. L-Glutamate + NADP+ + H2O <=> 2-Oxoglutarate + Ammonia + NADPH + H+ (R00248, EC 1.4.1.13). Catalysed by glutamate synthase (NADPH) small chain: HWD57_10450.
S-Adenosyl-L-methionine <=> S-Adenosylmethioninamine. S-Adenosyl-L-methionine + H+ <=> S-Adenosylmethioninamine + CO2 (R00178, EC 4.1.1.50). Catalysed by S-adenosylmethionine decarboxylase: speD (HWD57_04325).
5'-Methylthioadenosine <=> S-Methyl-5-thio-D-ribose 1-phosphate. 5'-Methylthioadenosine + Orthophosphate <=> Adenine + S-Methyl-5-thio-D-ribose 1-phosphate (R01402, EC 2.4.2.28). Catalysed by purine-nucleoside/S-methyl-5'-thioadenosine phosphorylase / adenosine deaminase: pgeF.
S-Methyl-5-thio-D-ribose 1-phosphate <=> S-Methyl-5-thio-D-ribulose 1-phosphate (R04420, EC 5.3.1.23). Catalysed by methylthioribose-1-phosphate isomerase: mtnA (HWD57_20245).
Cobalt-sirohydrochlorin <=> Cobalt-factor III. Cobalt-sirohydrochlorin + S-Adenosyl-L-methionine <=> Cobalt-factor III + S-Adenosyl-L-homocysteine (R05808, EC 2.1.1.151). Catalysed by precorrin-2/cobalt-factor-2 C20-methyltransferase: cobI (HWD57_04865).
Cobalt-factor III <=> Cobalt-precorrin 4. S-Adenosyl-L-methionine + Cobalt-factor III + Reduced acceptor <=> S-Adenosyl-L-homocysteine + Cobalt-precorrin 4 + Acceptor (R11580, EC 2.1.1.272). Catalysed by precorrin-3B C17-methyltransferase / cobalt-factor III methyltransferase: cobJ (HWD57_04855).
Cobalt-precorrin 4 <=> Cobalt-precorrin 5A. Cobalt-precorrin 4 + S-Adenosyl-L-methionine <=> Cobalt-precorrin 5A + S-Adenosyl-L-homocysteine (R05810, EC 2.1.1.271). Catalysed by precorrin-4/cobalt-precorrin-4 C11-methyltransferase: cobM (HWD57_04890).
Geranylgeranyl diphosphate <=> Prephytoene diphosphate. 2 Geranylgeranyl diphosphate <=> Diphosphate + Prephytoene diphosphate (R02065, EC 2.5.1.32). Catalysed by 15-cis-phytoene synthase: hpnD (HWD57_13605).
Prephytoene diphosphate <=> 15-cis-Phytoene. Prephytoene diphosphate <=> Diphosphate + 15-cis-Phytoene (R04218, EC 2.5.1.32). Catalysed by 15-cis-phytoene synthase: hpnD.
Precorrin 2 <=> Precorrin 3A. S-Adenosyl-L-methionine + Precorrin 2 <=> S-Adenosyl-L-homocysteine + Precorrin 3A + H+ (R03948, EC 2.1.1.130). Catalysed by precorrin-2/cobalt-factor-2 C20-methyltransferase: cobI.
Precorrin 3B <=> Precorrin 4. S-Adenosyl-L-methionine + Precorrin 3B <=> S-Adenosyl-L-homocysteine + Precorrin 4 (R05180, EC 2.1.1.131). Catalysed by precorrin-3B C17-methyltransferase / cobalt-factor III methyltransferase: cobJ.
Precorrin 4 <=> Precorrin 5. S-Adenosyl-L-methionine + Precorrin 4 <=> S-Adenosyl-L-homocysteine + Precorrin 5 (R05181, EC 2.1.1.133). Catalysed by precorrin-4/cobalt-precorrin-4 C11-methyltransferase: cobM.
alpha-D-Glucose 6-phosphate <=> beta-D-Glucose 6-phosphate (R02739, EC 5.3.1.9). Catalysed by glucose-6-phosphate isomerase: pgi.
D-Ribulose 1,5-bisphosphate <=> 2-Phosphoglycolate + 3-Phospho-D-glycerate. D-Ribulose 1,5-bisphosphate + Oxygen <=> 3-Phospho-D-glycerate + 2-Phosphoglycolate (R03140, EC 4.1.1.39). Catalysed by ribulose-bisphosphate carboxylase large chain: HWD57_02215.
Glycolate + Oxygen <=> Glyoxylate + Hydrogen peroxide (R00475, EC 1.1.3.15). Catalysed by glycolate dehydrogenase FAD-linked subunit: HWD57_01005; glycolate dehydrogenase FAD-binding subunit: glcE (HWD57_01000); glycolate dehydrogenase iron-sulfur subunit: glcF (HWD57_00995).
Malonyl-[acyl-carrier protein] <=> Malonyl-[acp] methyl ester. S-Adenosyl-L-methionine + Malonyl-[acyl-carrier protein] <=> S-Adenosyl-L-homocysteine + Malonyl-[acp] methyl ester (R09543, EC 2.1.1.197). Catalysed by malonyl-CoA O-methyltransferase: bioC (HWD57_13510), bioC (HWD57_19720).
3-Hydroxyglutaryl-[acp] methyl ester <=> Enoylglutaryl-[acp] methyl ester. 3-Hydroxyglutaryl-[acp] methyl ester <=> Enoylglutaryl-[acp] methyl ester + H2O (R10117, EC 4.2.1.59). Catalysed by 3-hydroxyacyl-[acyl-carrier-protein] dehydratase: fabZ.
3-Hydroxypimeloyl-[acp] methyl ester <=> Enoylpimeloyl-[acp] methyl ester. 3-Hydroxypimeloyl-[acp] methyl ester <=> Enoylpimeloyl-[acp] methyl ester + H2O (R10121, EC 4.2.1.59). Catalysed by 3-hydroxyacyl-[acyl-carrier-protein] dehydratase: fabZ.
2,5-Diamino-6-(5-phospho-D-ribosylamino)pyrimidin-4(3H)-one <=> 5-Amino-6-(5'-phosphoribosylamino)uracil. 2,5-Diamino-6-(5-phospho-D-ribosylamino)pyrimidin-4(3H)-one + H2O <=> 5-Amino-6-(5'-phosphoribosylamino)uracil + Ammonia (R03459, EC 3.5.4.26). Catalysed by diaminohydroxyphosphoribosylaminopyrimidine deaminase / 5-amino-6-(5-phosphoribosylamino)uracil reductase: ribD (HWD57_07295).
5-Amino-6-(5'-phosphoribosylamino)uracil <=> 5-Amino-6-(5'-phospho-D-ribitylamino)uracil. 5-Amino-6-(5'-phospho-D-ribitylamino)uracil + NADP+ <=> 5-Amino-6-(5'-phosphoribosylamino)uracil + NADPH + H+ (R03458, EC 1.1.1.193). Catalysed by diaminohydroxyphosphoribosylaminopyrimidine deaminase / 5-amino-6-(5-phosphoribosylamino)uracil reductase: ribD.
Aminoimidazole ribotide <=> 4-Amino-2-methyl-5-(phosphooxymethyl)pyrimidine. Aminoimidazole ribotide + S-Adenosyl-L-methionine <=> 4-Amino-2-methyl-5-(phosphooxymethyl)pyrimidine + 5'-Deoxyadenosine + L-Methionine + Formate + CO (R03472, EC 4.1.99.17). Catalysed by phosphomethylpyrimidine synthase: thiC (HWD57_08475).
Thiamin monophosphate <=> Thiamin diphosphate. ATP + Thiamin monophosphate <=> ADP + Thiamin diphosphate (R00617, EC 2.7.4.16). Catalysed by thiamine-monophosphate kinase: thiL (HWD57_05335).
Demethylmenaquinol <=> Menaquinol. Demethylmenaquinol + S-Adenosyl-L-methionine <=> Menaquinol + S-Adenosyl-L-homocysteine (R09736, EC 2.1.1.163). Catalysed by demethylmenaquinone methyltransferase / 2-methoxy-6-polyprenyl-1,4-benzoquinol methylase: ubiE.
L-Homocysteine <=> L-Methionine. 5-Methyltetrahydrofolate + L-Homocysteine <=> Tetrahydrofolate + L-Methionine (R00946, EC 2.1.1.13). Catalysed by 5-methyltetrahydrofolate--homocysteine methyltransferase: metH (HWD57_00490).
Phenylacetic acid <=> Phenylacetyl-CoA. ATP + Phenylacetic acid + CoA <=> AMP + Diphosphate + Phenylacetyl-CoA (R02539, EC 6.2.1.30). Catalysed by phenylacetate-CoA ligase: paaF (HWD57_14985).
5-Carboxy-2-pentenoyl-CoA <=> (3S)-3-Hydroxyadipyl-CoA. 5-Carboxy-2-pentenoyl-CoA + H2O <=> (3S)-3-Hydroxyadipyl-CoA (R06942, EC 4.2.1.17). Catalysed by enoyl-CoA hydratase: HWD57_17185.
L-Leucine <=> 4-Methyl-2-oxopentanoate. L-Leucine + 2-Oxoglutarate <=> 4-Methyl-2-oxopentanoate + L-Glutamate (R01090, EC 2.6.1.42). Catalysed by branched-chain amino acid aminotransferase: HWD57_00860.
3-Methylcrotonyl-CoA <=> 3-Methylglutaconyl-CoA. ATP + 3-Methylcrotonyl-CoA + HCO3- <=> ADP + Orthophosphate + 3-Methylglutaconyl-CoA (R04138, EC 6.4.1.4). Catalysed by 3-methylcrotonyl-CoA carboxylase alpha subunit: HWD57_19160.
Pyruvate <=> L-Alanine. L-Alanine + 2-Oxoglutarate <=> Pyruvate + L-Glutamate (R00258, EC 2.6.1.2). Catalysed by alanine-synthesizing transaminase: HWD57_00420.
L-Glutamate <=> N-Acetyl-L-glutamate. Acetyl-CoA + L-Glutamate <=> CoA + N-Acetyl-L-glutamate (R00259, EC 2.3.1.1). Catalysed by amino-acid N-acetyltransferase: argA (HWD57_02635).
N-Acetyl-L-glutamate <=> N-Acetyl-L-glutamate 5-phosphate. ATP + N-Acetyl-L-glutamate <=> ADP + N-Acetyl-L-glutamate 5-phosphate (R02649, EC 2.7.2.8). Catalysed by acetylglutamate kinase: argB (HWD57_10165).
Indoleglycerol phosphate <=> Indole. Indoleglycerol phosphate <=> Indole + D-Glyceraldehyde 3-phosphate (R02340, EC 4.2.1.20). Catalysed by tryptophan synthase alpha chain: HWD57_01100; tryptophan synthase beta chain: trpB (HWD57_01105).
Pantetheine 4'-phosphate <=> Dephospho-CoA. ATP + Pantetheine 4'-phosphate <=> Diphosphate + Dephospho-CoA (R03035, EC 2.7.7.3). Catalysed by pantetheine-phosphate adenylyltransferase: coaD (HWD57_01895).
Nitrogen <=> Ammonia. 16 ATP + Nitrogen + 8 Reduced ferredoxin + 8 H+ + 16 H2O <=> 16 Orthophosphate + 16 ADP + 8 Oxidized ferredoxin + 2 Ammonia + Hydrogen (R05185, EC 1.18.6.1). Catalysed by nitrogenase molybdenum-iron protein alpha chain: nifD (HWD57_07940); nitrogenase iron protein NifH: nifH (HWD57_07945).
Acetyl phosphate <=> Acetyl-CoA. Acetyl-CoA + Orthophosphate <=> CoA + Acetyl phosphate (R00230, EC 2.3.1.8). Catalysed by phosphate acetyltransferase: HWD57_22465.
Acetate <=> Acetyl-CoA. ATP + Acetate + CoA <=> AMP + Diphosphate + Acetyl-CoA (R00235, EC 6.2.1.1). Catalysed by acetyl-CoA synthetase: acs (HWD57_02715), HWD57_19600.
5,10-Methylenetetrahydrofolate <=> 5-Methyltetrahydrofolate. 5-Methyltetrahydrofolate + NAD+ <=> 5,10-Methylenetetrahydrofolate + NADH + H+ (R07168, EC 1.5.1.54). Catalysed by methylenetetrahydrofolate reductase (NADH): metF (HWD57_06745).
O-Phospho-4-hydroxy-L-threonine <=> 2-Amino-3-oxo-4-phosphonooxybutyrate. O-Phospho-4-hydroxy-L-threonine + NAD+ <=> 2-Amino-3-oxo-4-phosphonooxybutyrate + NADH + H+ (R05681, EC 1.1.1.262). Catalysed by 4-hydroxythreonine-4-phosphate dehydrogenase: pdxA (HWD57_09660).
2-Amino-3-oxo-4-phosphonooxybutyrate <=> 3-Amino-2-oxopropyl phosphate. 2-Amino-3-oxo-4-phosphonooxybutyrate <=> 3-Amino-2-oxopropyl phosphate + CO2 (R07406, EC 1.1.1.262). Catalysed by 4-hydroxythreonine-4-phosphate dehydrogenase: pdxA.
Pyridoxine phosphate <=> Pyridoxal phosphate. Pyridoxine phosphate + Oxygen <=> Hydrogen peroxide + Pyridoxal phosphate (R00278, EC 1.4.3.5). Catalysed by pyridoxamine 5'-phosphate oxidase: pdxH (HWD57_09610).
Thiamin monophosphate <=> Thiamine. Thiamin monophosphate + H2O <=> Thiamine + Orthophosphate (R02135, EC 3.1.3.100). Catalysed by ribosome biogenesis GTPase / thiamine phosphate phosphatase: rsgA (HWD57_20890).
UDP-N-acetyl-alpha-D-glucosamine <=> UDP-2-acetamido-2,6-dideoxy-beta-L-arabino-hexos-4-ulose. UDP-N-acetyl-alpha-D-glucosamine <=> UDP-2-acetamido-2,6-dideoxy-beta-L-arabino-hexos-4-ulose + H2O (R09697, EC 4.2.1.115). Catalysed by UDP-N-acetylglucosamine 4,6-dehydratase: pseB (HWD57_15945).
N-Carbamoyl-L-aspartate <=> (S)-Dihydroorotate. (S)-Dihydroorotate + H2O <=> N-Carbamoyl-L-aspartate (R01993, EC 3.5.2.3). Catalysed by dihydroorotase: pyrC (HWD57_03855), HWD57_14470.
Orotate + 5-Phospho-alpha-D-ribose 1-diphosphate <=> Orotidine 5'-phosphate. Orotidine 5'-phosphate + Diphosphate <=> Orotate + 5-Phospho-alpha-D-ribose 1-diphosphate (R01870, EC 2.4.2.10). Catalysed by orotate phosphoribosyltransferase: pyrE (HWD57_15550).
Orotidine 5'-phosphate <=> UMP. Orotidine 5'-phosphate <=> UMP + CO2 (R00965, EC 4.1.1.23). Catalysed by orotidine-5'-phosphate decarboxylase: pyrF (HWD57_07895).
Isocitrate <=> Glyoxylate. Isocitrate <=> Succinate + Glyoxylate (R00479, EC 4.1.3.1). Catalysed by isocitrate/methylisocitrate lyase: aceA.
Starch <=> Maltodextrin. Starch + n H2O <=> (n+1) Maltodextrin (R11261, EC 3.2.1.68). Catalysed by isoamylase: glgX (HWD57_00350), glgX (HWD57_12115), glgX (HWD57_14515).
L-Threonine <=> 2-Oxobutanoate. L-Threonine <=> 2-Oxobutanoate + Ammonia (R00996, EC 4.3.1.19). Catalysed by threonine dehydratase: ilvA (HWD57_06430).
7,8-Dihydroneopterin 3'-triphosphate <=> 6-Pyruvoyltetrahydropterin. 7,8-Dihydroneopterin 3'-triphosphate <=> 6-Pyruvoyltetrahydropterin + Triphosphate (R04286, EC 4.2.3.12). Catalysed by 6-pyruvoyltetrahydropterin/6-carboxytetrahydropterin synthase: queD.
1-(2-Carboxyphenylamino)-1-deoxy-D-ribulose 5-phosphate <=> Indoleglycerol phosphate. 1-(2-Carboxyphenylamino)-1-deoxy-D-ribulose 5-phosphate <=> Indoleglycerol phosphate + CO2 + H2O (R03508, EC 4.1.1.48). Catalysed by indole-3-glycerol phosphate synthase: trpC (HWD57_08995).
Indoleglycerol phosphate <=> L-Tryptophan. L-Serine + Indoleglycerol phosphate <=> L-Tryptophan + D-Glyceraldehyde 3-phosphate + H2O (R02722, EC 4.2.1.20). Catalysed by tryptophan synthase alpha chain: HWD57_01100; tryptophan synthase beta chain: trpB.
L-Arginine <=> L-Ornithine + Urea. L-Arginine + H2O <=> L-Ornithine + Urea (R00551, EC 3.5.3.1). Catalysed by arginase: rocF (HWD57_12765).
Propanoyl-CoA <=> Propenoyl-CoA. Electron-transferring flavoprotein + Propanoyl-CoA <=> Reduced electron-transferring flavoprotein + Propenoyl-CoA (R04432, EC 1.3.8.1). Catalysed by butyryl-CoA dehydrogenase: HWD57_10775.
L-Serine <=> Pyruvate. L-Serine <=> Pyruvate + Ammonia (R00220, EC 4.3.1.19). Catalysed by threonine dehydratase: ilvA.
8-Amino-7-(carboxyamino)nonanoate <=> Dethiobiotin. 8-Amino-7-(carboxyamino)nonanoate + ATP <=> Dethiobiotin + ADP + Orthophosphate (R12934, EC 6.3.3.3). Catalysed by dethiobiotin synthetase: bioD.
L-Histidine <=> Hercynine. L-Histidine + 3 S-Adenosyl-L-methionine + H+ <=> Hercynine + 3 S-Adenosyl-L-homocysteine (R01169, EC 2.1.1.44). Catalysed by L-histidine Nalpha-methyltransferase: egtD (HWD57_17250).
GDP-mannose <=> GDP-4-dehydro-6-deoxy-D-mannose. GDP-mannose <=> GDP-4-dehydro-6-deoxy-D-mannose + H2O (R00888, EC 4.2.1.47). Catalysed by GDPmannose 4,6-dehydratase: gmd (HWD57_23125).
UDP <=> UTP. ATP + UDP <=> ADP + UTP (R00156, EC 2.7.4.6). Catalysed by nucleoside-diphosphate kinase: ndk.
CTP <=> CDP. ATP + CDP <=> ADP + CTP (R00570, EC 2.7.4.6). Catalysed by nucleoside-diphosphate kinase: ndk.
Sulfate <=> Adenylyl sulfate. ATP + Sulfate <=> Diphosphate + Adenylyl sulfate (R00529, EC 2.7.7.4). Catalysed by sulfate adenylyltransferase subunit 2: cysD (HWD57_12995).
UDP-alpha-D-galactose <=> UDP-glucose. UDP-glucose <=> UDP-alpha-D-galactose (R00291, EC 5.1.3.2). Catalysed by UDP-glucose 4-epimerase: galE (HWD57_02050).
sn-Glycerol 3-phosphate <=> 1-Acyl-sn-glycerol 3-phosphate. sn-Glycerol 3-phosphate + Acyl-CoA <=> 1-Acyl-sn-glycerol 3-phosphate + CoA (R00851, EC 2.3.1.15). Catalysed by glycerol-3-phosphate O-acyltransferase: plsB (HWD57_03980).
D-glycero-alpha-D-manno-Heptose 1,7-bisphosphate <=> D-glycero-alpha-D-manno-Heptose 1-phosphate. D-glycero-alpha-D-manno-Heptose 1,7-bisphosphate + H2O <=> D-glycero-alpha-D-manno-Heptose 1-phosphate + Orthophosphate (R09771, EC 3.1.3.83). Catalysed by D-glycero-D-manno-heptose 1,7-bisphosphate phosphatase: gmhB.
O-Phospho-L-serine <=> L-Serine. O-Phospho-L-serine + H2O <=> L-Serine + Orthophosphate (R00582, EC 3.1.3.3). Catalysed by phosphoserine / homoserine phosphotransferase: thrH.
L-Arogenate <=> L-Phenylalanine. L-Arogenate <=> L-Phenylalanine + H2O + CO2 (R00691, EC 4.2.1.51). Catalysed by chorismate mutase / prephenate dehydratase: pheA.
Starch <=> D-Glucose 1-phosphate. Starch + Orthophosphate <=> Amylose + D-Glucose 1-phosphate (R02111, EC 2.4.1.1). Catalysed by glycogen phosphorylase: HWD57_02165; 4-alpha-glucanotransferase: malQ (HWD57_22475).
UDP-N-acetyl-alpha-D-glucosamine <=> UDP-N-acetyl-D-mannosamine (R00420, EC 5.1.3.14). Catalysed by UDP-N-acetylglucosamine 2-epimerase (non-hydrolysing): wecB (HWD57_11385).
Ubiquinone + NADH + H+ => Ubiquinol + NAD+. Ubiquinone + NADH + H+ + 4 H+ <=> Ubiquinol + NAD+ + 4 H+ (R11945, EC 7.1.1.2). Catalysed by NADH-quinone oxidoreductase subunit E: nuoE (HWD57_03650); NADH-quinone oxidoreductase subunit F: nuoF (HWD57_03645); NADH-quinone oxidoreductase subunit G: HWD57_03640; NADH-quinone oxidoreductase subunit H: nuoH (HWD57_03635); NADH-quinone oxidoreductase subunit I: nuoI (HWD57_03630); NADH-quinone oxidoreductase subunit K: nuoK (HWD57_03620); NADH-quinone oxidoreductase subunit L: nuoL (HWD57_03615); NADH-quinone oxidoreductase subunit M: HWD57_02090; NADH-quinone oxidoreductase subunit N: nuoN (HWD57_03605).
Hydrogen sulfide <=> Sulfur. Hydrogen sulfide + 2 Ferricytochrome c <=> Sulfur + 2 Ferrocytochrome c + 2 H+ (R09499, EC 1.8.2.3). Catalysed by cytochrome subunit of sulfide dehydrogenase: HWD57_00160.
2-Oxoadipate <=> Glutaryl-CoA. 2-Oxoadipate + CoA + NAD+ <=> Glutaryl-CoA + CO2 + NADH + H+ (R01933, EC 1.2.1.-). Catalysed by 2-oxoglutarate dehydrogenase E2 component (dihydrolipoamide succinyltransferase): odhB (HWD57_01680).
(3R)-3-Hydroxyoctadecanoyl-[acyl-carrier protein] <=> (2E)-Octadecenoyl-[acp]. (3R)-3-Hydroxyoctadecanoyl-[acyl-carrier protein] <=> (2E)-Octadecenoyl-[acp] + H2O (R07764, EC 2.3.1.-, 4.2.1.-). Catalysed by 3-hydroxyacyl-[acyl-carrier-protein] dehydratase: fabZ.
